One subsystem of Shewanella frigidimarina NCIMB 400 SEED model (ModelSEED/ProjectNotebooks), a genome-scale metabolic model of Shewanella frigidimarina NCIMB 400: 6 reactions and 10 genes.

- ATP + Sulfate + H+ ⇌ PPi + APS in the cytosol. ATP:sulfate adenylyltransferase (EC 2.7.7.4), encoded by peg.3059 and peg.3060.
- ATP + APS ⇌ ADP + 3-phosphoadenylylsulfate in the cytosol. ATP:adenylylsulfate 3'-phosphotransferase (EC 2.7.1.25), encoded by peg.3057.
- 3-phosphoadenylylsulfate + trdrd → Adenosine 3-5-bisphosphate + Sulfite + trdox in the cytosol. adenosine 3',5'-bisphosphate,sulfite:oxidized-thioredoxin oxidoreductase (EC 1.8.4.8), encoded by (peg.2021) or (peg.3065).
- H2O + Adenosine 3-5-bisphosphate → Phosphate + AMP + H+ in the cytosol. Adenosine 3',5'-bisphosphate 3'(2')-phosphohydrolase (EC 3.1.3.7), encoded by (peg.119) or (peg.1271).
- 3 NADPH + 4 H+ + Sulfite → 3 H2O + 3 NADP + H2S in the cytosol. hydrogen-sulfide:NADP+ oxidoreductase (EC 1.8.1.2), encoded by peg.3066 and peg.3067.
- NADP + H+ + Reducedferredoxin ⇌ NADPH + Oxidizedferredoxin in the cytosol. Ferredoxin:NADP+ oxidoreductase (EC 1.18.1.2), encoded by peg.603.

Subsystem: Inorganic Sulfur Assimilation